Nitrogen cycle - Tessaracoccus defluvii
KEGG pathway tdf01310
Organism: Tessaracoccus defluvii (Prokaryotes > Bacteria > Actinomycetota > Tessaracoccus)
Projected from a reference pathway through KEGG orthologs, so not all of it need apply to this organism.
Class: Pathway map

Dissimilatory nitrate reduction, nitrate => ammonia (module M00530, complete in this genome):
(1) Nitrate => Nitrite. Nitrite + Acceptor + H2O <=> Nitrate + Reduced acceptor (R00798, EC 1.7.99.-). Catalysed by nitrate reductase / nitrite oxidoreductase, alpha subunit: H9L22_00755; nitrate reductase / nitrite oxidoreductase, beta subunit: narH (H9L22_00760); nitrate reductase gamma subunit: narI (H9L22_00770). Alternatively: Nitrate + Hydroquinone <=> Nitrite + Quinone + H2O (R09497, EC 1.7.5.1). Catalysed by nitrate reductase / nitrite oxidoreductase, alpha subunit: H9L22_00755; nitrate reductase / nitrite oxidoreductase, beta subunit: narH; nitrate reductase gamma subunit: narI.
(2) Nitrite => Ammonia. Ammonia + 2 H2O + 6 Ferricytochrome c <=> Nitrite + 6 Ferrocytochrome c + 6 H+ (R05712, EC 1.7.2.2). Catalysed by nitrite reductase (cytochrome c-552): H9L22_00945; cytochrome c nitrite reductase small subunit: nrfH (H9L22_00940).

Further reactions:
  Nitric oxide => Nitrous oxide. 2 Nitric oxide + 2 Ferrocytochrome c + 2 H+ <=> Nitrous oxide + 2 Ferricytochrome c + H2O (R00294, EC 1.7.2.5). Catalysed by nitric oxide reductase subunit B: H9L22_16780.

Modules complete in this genome:
  Dissimilatory nitrate reduction, nitrate => ammonia (M00530)
